Bacillus_anthracis_str._'Ames_Ancestor'_SEED_model (yw595/SEED): TCA Cycle
Organism: Bacillus anthracis str. 'Ames Ancestor'
16 reactions and 19 genes.

1. (S)-malate:NAD+ oxidoreductase (rxn00248), EC 1.1.1.299, 1.1.1.37
   NAD + L-Malate <=> NADH + Oxaloacetate + H+  (cytosol)
   Genes: peg.4774

2. Citrate oxaloacetate-lyase ((pro-3S)-CH2COO- -> acetyl-CoA) (rxn00256), EC 2.3.3.3
   H2O + Acetyl-CoA + Oxaloacetate => CoA + H+ + Citrate  (cytosol)
   Genes: peg.4776

3. citrate hydro-lyase (rxn00973), EC 4.2.1.3
   Citrate <=> Isocitrate  (cytosol)
   Genes: peg.3674

4. Isocitrate:NADP+ oxidoreductase (decarboxylating) (rxn01387), EC 1.1.1.42
   NADP + Isocitrate <=> NADPH + H+ + Oxalosuccinate  (cytosol)
   Genes: peg.4775

5. Oxalosuccinate:NADP+ oxidoreductase (decarboxylating) (rxn00199), EC 1.1.1.42
   H+ + Oxalosuccinate => CO2 + 2-Oxoglutarate  (cytosol)
   Genes: peg.4775

6. 2-oxoglutarate synthase (rev) (rxn05939), EC 1.2.7.3
   CO2 + H+ + Succinyl-CoA + Reducedferredoxin <=> CoA + 2-Oxoglutarate + Oxidizedferredoxin  (cytosol)
   Genes: peg.3890 and peg.3891

7. 2-Oxoglutarate:Thiamin diphosphate 2-oxidoreductase(decarboxylating (rxn00441), EC 1.2.4.2
   2-Oxoglutarate + TPP + H+ => CO2 + 3-Carboxy-1-hydroxypropyl-ThPP  (cytosol)
   Genes: peg.1478

8. 3-Carboxy-1-hydroxypropyl-ThPP:lipoamde (rxn02376), EC 1.2.4.2
   Lipoamide + 3-Carboxy-1-hydroxypropyl-ThPP <=> TPP + S-Succinyldihydrolipoamide  (cytosol)
   Genes: peg.1478

9. succinyl-CoA:enzyme N6-(dihydrolipoyl)lysine S-succinyltransferase (rxn01872), EC 2.3.1.61
   Succinyl-CoA + Dihydrolipoamide <=> CoA + S-Succinyldihydrolipoamide  (cytosol)
   Genes: peg.1477

10. isocitrate hydro-lyase (rxn01388), EC 4.2.1.3
   Isocitrate <=> H2O + cis-Aconitate  (cytosol)
   Genes: peg.3674

11. citrate hydro-lyase (rxn00974), EC 4.2.1.3
   Citrate <=> H2O + cis-Aconitate  (cytosol)
   Genes: peg.3674

12. (S)-Malate:(acceptor) oxidoreductase (rxn00935), EC 1.1.99.16
   FAD + L-Malate <=> Oxaloacetate + FADH2  (cytosol)
   Genes: peg.3042

13. (S)-Malate hydro-lyase (rxn00799), EC 4.2.1.2
   L-Malate <=> H2O + Fumarate  (cytosol)
   Genes: (peg.1930) or (peg.702)

14. Succinate:(acceptor) oxidoreductase (rxn00288), EC 1.3.99.1
   FAD + Succinate <=> Fumarate + FADH2  (cytosol)
   Genes: peg.4693 and peg.4694 and peg.4695

15. Succinate:CoA ligase (ADP-forming) (rxn00285), EC 6.2.1.5
   ATP + CoA + Succinate <=> ADP + Phosphate + Succinyl-CoA  (cytosol)
   Genes: peg.3949 and peg.3950

16. Dihydrolipoamide:NAD+ oxidoreductase (rxn01241), EC 1.8.1.4
   NAD + Dihydrolipoamide <=> NADH + H+ + Lipoamide  (cytosol)
   Genes: (peg.2857) or (peg.4152) or (peg.4349)